Cardiolipin Biosynthesis CL(i-14:0/a-17:0/a-17:0/i-17:0) (SMP0061529, PW062481)

Organism: Homo sapiens
Category: Disease

Description
Cardiolipin (CL) is an important component of the inner mitochondrial membrane where it constitutes about 20% of the total lipid composition. It is essential for the optimal function of numerous enzymes that are involved in mitochondrial energy metabolism. (Wikipedia) Cardiolipin biosynthesis occurs mainly in the mitochondria, but there also exists an alternative synthesis route for CDP-diacylglycerol that takes place in the endoplasmic reticulum. This second route may supplement this pathway. All membrane-localized enzymes are coloured dark green in the image. First, dihydroxyacetone phosphate (or glycerone phosphate) from glycolysis is used by the cytosolic enzyme glycerol-3-phosphate dehydrogenase [NAD(+)] to synthesize sn-glycerol 3-phosphate. Second, the mitochondrial outer membrane enzyme glycerol-3-phosphate acyltransferase esterifies an acyl-group to the sn-1 position of sn-glycerol 3-phosphate to form 1-acyl-sn-glycerol 3-phosphate (lysophosphatidic acid or LPA). Third, the enzyme 1-acyl-sn-glycerol-3-phosphate acyltransferase converts LPA into phosphatidic acid (PA or 1,2-diacyl-sn-glycerol 3-phosphate) by esterifying an acyl-group to the sn-2 position of the glycerol backbone. PA is then transferred to the inner mitochondrial membrane to continue cardiolipin synthesis. Fourth, magnesium-dependent phosphatidate cytidylyltransferase catalyzes the conversion of PA into CDP-diacylglycerol. Fifth, CDP-diacylglycerol--glycerol-3-phosphate 3-phosphatidyltransferase synthesizes phosphatidylglycerophosphate (PGP). Sixth, phosphatidylglycerophosphatase and protein-tyrosine phosphatase dephosphorylates PGP to form phosphatidylglycerol (PG). Last, cardiolipin synthase catalyzes the synthesis of cardiolipin by transferring a phosphatidyl group from a second CDP-diacylglycerol to PG. It requires a divalent metal cation cofactor. Newly synthesized cardiolipins undergo remodeling, a process carried out by the enzyme tafazzin. A mutated tafazzin gene disrupts this post-synthetic remodeling and causes Barth syndrome (BTHS), an X-linked human disease (PMID: 16973164). BTHS patients seem to lack acyl specificity and consequently, many potential cardiolipin species can exist (PMID: 16226238).

Proteins
Phosphatidate cytidylyltransferase 2 (CDS2, O95674); Cardiolipin synthase (CRLS1, Q9UJA2); CDP-diacylglycerol--glycerol-3-phosphate 3-phosphatidyltransferase, mitochondrial (PGS1, Q32NB8); Glycerol-3-phosphate acyltransferase 1, mitochondrial (GPAM, Q9HCL2); Glycerol-3-phosphate dehydrogenase [NAD(+)], cytoplasmic (GPD1, P21695); Phosphatidylglycerophosphatase and protein-tyrosine phosphatase 1 (PTPMT1, Q8WUK0); 1-acyl-sn-glycerol-3-phosphate acyltransferase epsilon (AGPAT5, Q9NUQ2)

Metabolites
Anteisoheptadecanoyl-CoA; CDP-DG(a-17:0/i-17:0); CDP-DG(i-14:0/a-17:0); CL(i-14:0/a-17:0/a-17:0/i-17:0); Coenzyme A; Cytidine monophosphate; Cytidine triphosphate; Dihydroxyacetone phosphate; Glycerol 3-phosphate; Hydrogen Ion; Isotetradecanoyl-CoA; LPA(i-14:0/0:0); NAD; NADH; PA(i-14:0/a-17:0); PG(i-14:0/a-17:0); PGP(i-14:0/a-17:0); Phosphate; Pyrophosphate; Water

Reactions and transport
1. NADH + Dihydroxyacetone phosphate + Hydrogen Ion => NAD + Glycerol 3-phosphate; enzyme: Glycerol-3-phosphate dehydrogenase [NAD(+)], cytoplasmic (GPD1)
2. Isotetradecanoyl-CoA + Glycerol 3-phosphate => Coenzyme A + LPA(i-14:0/0:0); enzyme: Glycerol-3-phosphate acyltransferase 1, mitochondrial (GPAM)
3. LPA(i-14:0/0:0) + Anteisoheptadecanoyl-CoA => Coenzyme A + PA(i-14:0/a-17:0); enzyme: 1-acyl-sn-glycerol-3-phosphate acyltransferase epsilon (AGPAT5)
4. PA(i-14:0/a-17:0) + Cytidine triphosphate => CDP-DG(i-14:0/a-17:0) + Pyrophosphate; enzyme: Phosphatidate cytidylyltransferase 2 (CDS2); EC 2.7.7.41
5. CDP-DG(i-14:0/a-17:0) + Glycerol 3-phosphate => Cytidine monophosphate + PGP(i-14:0/a-17:0); enzyme: CDP-diacylglycerol--glycerol-3-phosphate 3-phosphatidyltransferase, mitochondrial (PGS1); EC 2.7.8.5
6. Water + PGP(i-14:0/a-17:0) => PG(i-14:0/a-17:0) + Phosphate; enzyme: Phosphatidylglycerophosphatase and protein-tyrosine phosphatase 1 (PTPMT1)
7. PG(i-14:0/a-17:0) + CDP-DG(a-17:0/i-17:0) => CL(i-14:0/a-17:0/a-17:0/i-17:0) + Cytidine monophosphate; enzyme: Cardiolipin synthase (CRLS1)

Linked pathways
Glycolysis via Dihydroxyacetone phosphate

References
PMID 16678169, PMID 21173190, PMID 22409430, PMID 18238778, PMID 16460752, PMID 24549054, PMID 7772607, PMID 14702039, PMID 17974005